AGORA2 Escherichia coli DEC12C: Transport, periplasmatic (part 4 of 6)
Organism: Escherichia coli DEC12C
1153 reactions.

- Glycyl-L-aspartate [extracellular space] <=> Glycyl-L-aspartate [periplasm]. Glycyl-L-aspartate diffusion extracellular to periplasm, no gene assigned.
- ATP [cytosol] + Glycyl-L-aspartate [periplasm] + H2O [cytosol] => ADP [cytosol] + Glycyl-L-aspartate [cytosol] + H+ [cytosol] + phosphate [cytosol]. Glycyl-L-aspartate transport via ABC system, periplasmatic, no gene assigned.
- glycine betaine [extracellular space] <=> glycine betaine [periplasm]. glycine betaine diffusion extracellular to periplasm, no gene assigned.
- ATP [cytosol] + glycine betaine [periplasm] + H2O [cytosol] => ADP [cytosol] + glycine betaine [cytosol] + H+ [cytosol] + phosphate [cytosol]. Glycine betaine transport via ABC system, periplasmatic, no gene assigned.
- glycine betaine [periplasm] + H+ [periplasm] <=> glycine betaine [cytosol] + H+ [cytosol]. Glycine betaine transport via proton symport, reversible, periplasmatic, no gene assigned.
- Glycerol 3-phosphate [extracellular space] <=> Glycerol 3-phosphate [periplasm]. Glycerol 3-phosphate diffusion extracellular to periplasm, no gene assigned.
- ATP [cytosol] + Glycerol 3-phosphate [periplasm] + H2O [cytosol] => ADP [cytosol] + Glycerol 3-phosphate [cytosol] + H+ [cytosol] + phosphate [cytosol]. sn-Glycerol 3-phosphate transport via ABC system, periplasmatic (EC 3.6.3.20), no gene assigned.
- Glycerol 3-phosphate [periplasm] + H+ [periplasm] => Glycerol 3-phosphate [cytosol] + H+ [cytosol]. glycerol-3-phosphate transport in via proton symport irreversible, periplasmatic, no gene assigned.
- Gly-Cys [extracellular space] <=> Gly-Cys [periplasm]. Gly-Cys diffusion extracellular to periplasm, no gene assigned.
- ATP [cytosol] + Gly-Cys [periplasm] + H2O [cytosol] => ADP [cytosol] + Gly-Cys [cytosol] + H+ [cytosol] + phosphate [cytosol]. Gly-Cys ABC transporter, periplasmatic, no gene assigned.
- Glycerol [extracellular space] <=> Glycerol [periplasm]. Glycerol diffusion extracellular to periplasm, no gene assigned.
- Glycerol [cytosol] <=> Glycerol [periplasm]. Glycerol Transport via Channel, periplasmatic, no gene assigned.
- Glycyl-L-glutamine [extracellular space] <=> Glycyl-L-glutamine [periplasm]. Glycyl-L-glutamine diffusion extracellular to periplasm, no gene assigned.
- ATP [cytosol] + Glycyl-L-glutamine [periplasm] + H2O [cytosol] => ADP [cytosol] + Glycyl-L-glutamine [cytosol] + H+ [cytosol] + phosphate [cytosol]. Glycyl-L-glutamine transport via ABC system, periplasmatic, no gene assigned.
- Glycyl-L-glutamate [extracellular space] <=> Glycyl-L-glutamate [periplasm]. Glycyl-L-glutamate diffusion extracellular to periplasm, no gene assigned.
- ATP [cytosol] + Glycyl-L-glutamate [periplasm] + H2O [cytosol] => ADP [cytosol] + Glycyl-L-glutamate [cytosol] + H+ [cytosol] + phosphate [cytosol]. Glycyl-L-glutamate transport via ABC system, periplasmatic, no gene assigned.
- Glycylleucine [extracellular space] <=> Glycylleucine [periplasm]. Glycylleucine diffusion extracellular to periplasm, no gene assigned.
- Glycylleucine [periplasm] + H+ [periplasm] => Glycylleucine [cytosol] + H+ [cytosol]. Transport of Glycylleucine by the Apical Pept1 Amino Acid Transporters, periplasmatic, no gene assigned.
- Glycyl-L-methionine [extracellular space] <=> Glycyl-L-methionine [periplasm]. Glycyl-L-methionine diffusion extracellular to periplasm, no gene assigned.
- ATP [cytosol] + Glycyl-L-methionine [periplasm] + H2O [cytosol] => ADP [cytosol] + Glycyl-L-methionine [cytosol] + H+ [cytosol] + phosphate [cytosol]. Glycyl-L-methionine transport via ABC system, periplasmatic, no gene assigned.
- Glycylphenylalanine [extracellular space] <=> Glycylphenylalanine [periplasm]. Glycylphenylalanine diffusion extracellular to periplasm, no gene assigned.
- ATP [cytosol] + Glycylphenylalanine [periplasm] + H2O [cytosol] => ADP [cytosol] + Glycylphenylalanine [cytosol] + H+ [cytosol] + phosphate [cytosol]. Glycyl-L-phenylalanine transport via ABC system, periplasmatic, no gene assigned.
- Glycylproline [extracellular space] <=> Glycylproline [periplasm]. Glycylproline diffusion extracellular to periplasm, no gene assigned.
- ATP [cytosol] + Glycylproline [periplasm] + H2O [cytosol] => ADP [cytosol] + Glycylproline [cytosol] + H+ [cytosol] + phosphate [cytosol]. Glycyl-L-proline transport via ABC system, periplasmatic, no gene assigned.
- Glycyl-L-tyrosine [extracellular space] <=> Glycyl-L-tyrosine [periplasm]. Glycyl-L-tyrosine diffusion extracellular to periplasm, no gene assigned.
- ATP [cytosol] + Glycyl-L-tyrosine [periplasm] + H2O [cytosol] => ADP [cytosol] + Glycyl-L-tyrosine [cytosol] + H+ [cytosol] + phosphate [cytosol]. Glycyl-L-tyrosine transport via ABC system, periplasmatic, no gene assigned.
- Glycine [extracellular space] <=> Glycine [periplasm]. Glycine diffusion extracellular to periplasm, no gene assigned.
- Glycine [periplasm] + H+ [periplasm] <=> Glycine [cytosol] + H+ [cytosol]. Glycine Reversible Transport via Proton Symport, periplasmatic, no gene assigned.
- Gemfibrozil 1-O-Beta-Glucuronide [extracellular space] <=> Gemfibrozil 1-O-Beta-Glucuronide [periplasm]. Gemfibrozil 1-O-Beta-Glucuronide diffusion extracellular to periplasm, no gene assigned.
- Gemfibrozil 1-O-Beta-Glucuronide [periplasm] + H+ [periplasm] => Gemfibrozil 1-O-Beta-Glucuronide [cytosol] + H+ [cytosol]. Glucuronate transport in via proton symport Gemfibrozil 1-O-Beta-Glucuronide, periplasmatic, no gene assigned.
- M3 Glucuronide [extracellular space] <=> M3 Glucuronide [periplasm]. M3 Glucuronide diffusion extracellular to periplasm, no gene assigned.
- M3 Glucuronide [periplasm] + H+ [periplasm] => M3 Glucuronide [cytosol] + H+ [cytosol]. Glucuronate transport in via proton symport M3 Glucuronide, periplasmatic, no gene assigned.
- Gemfibrozil M3 (Benzoic Acid Metabolite) [cytosol] => Gemfibrozil M3 (Benzoic Acid Metabolite) [periplasm]. beta-glucuronidase reaction product export Gemfibrozil M3 (Benzoic Acid Metabolite), periplasmatic, no gene assigned.
- Gemfibrozil M3 (Benzoic Acid Metabolite) [extracellular space] <=> Gemfibrozil M3 (Benzoic Acid Metabolite) [periplasm]. Gemfibrozil M3 (Benzoic Acid Metabolite) diffusion extracellular to periplasm, no gene assigned.
- M2 Glucuronide [extracellular space] <=> M2 Glucuronide [periplasm]. M2 Glucuronide diffusion extracellular to periplasm, no gene assigned.
- M2 Glucuronide [periplasm] + H+ [periplasm] => M2 Glucuronide [cytosol] + H+ [cytosol]. Glucuronate transport in via proton symport M2 Glucuronide, periplasmatic, no gene assigned.
- Gemfibrozil M2 (Benzyl Alcohol Metabolite) [cytosol] => Gemfibrozil M2 (Benzyl Alcohol Metabolite) [periplasm]. beta-glucuronidase reaction product export Gemfibrozil M2 (Benzyl Alcohol Metabolite), periplasmatic, no gene assigned.
- Gemfibrozil M2 (Benzyl Alcohol Metabolite) [extracellular space] <=> Gemfibrozil M2 (Benzyl Alcohol Metabolite) [periplasm]. Gemfibrozil M2 (Benzyl Alcohol Metabolite) diffusion extracellular to periplasm, no gene assigned.
- M1 Glucuronide [extracellular space] <=> M1 Glucuronide [periplasm]. M1 Glucuronide diffusion extracellular to periplasm, no gene assigned.
- M1 Glucuronide [periplasm] + H+ [periplasm] => M1 Glucuronide [cytosol] + H+ [cytosol]. Glucuronate transport in via proton symport M1 Glucuronide, periplasmatic, no gene assigned.
- Gemfibrozil M1 (4-Ring Hydroxylated Metabolite) [cytosol] => Gemfibrozil M1 (4-Ring Hydroxylated Metabolite) [periplasm]. beta-glucuronidase reaction product export Gemfibrozil M1 (4-Ring Hydroxylated Metabolite), periplasmatic, no gene assigned.
- Gemfibrozil M1 (4-Ring Hydroxylated Metabolite) [extracellular space] <=> Gemfibrozil M1 (4-Ring Hydroxylated Metabolite) [periplasm]. Gemfibrozil M1 (4-Ring Hydroxylated Metabolite) diffusion extracellular to periplasm, no gene assigned.
- Gemfibrozil [cytosol] => Gemfibrozil [periplasm]. beta-glucuronidase reaction product export Gemfibrozil, periplasmatic, no gene assigned.
- Gemfibrozil [extracellular space] <=> Gemfibrozil [periplasm]. Gemfibrozil diffusion extracellular to periplasm, no gene assigned.
- Guanosine [extracellular space] <=> Guanosine [periplasm]. Guanosine diffusion extracellular to periplasm, no gene assigned.
- Guanosine [periplasm] + H+ [periplasm] <=> Guanosine [cytosol] + H+ [cytosol]. Guanosine Transport in via Proton Symport Reversible, periplasmatic, no gene assigned.
- glucuronide-thiomethyl-acetaminophen conjugate [extracellular space] <=> glucuronide-thiomethyl-acetaminophen conjugate [periplasm]. glucuronide-thiomethyl-acetaminophen conjugate diffusion extracellular to periplasm, no gene assigned.
- glucuronide-thiomethyl-acetaminophen conjugate [periplasm] + H+ [periplasm] => glucuronide-thiomethyl-acetaminophen conjugate [cytosol] + H+ [cytosol]. Glucuronate transport in via proton symport glucuronide-thiomethyl-acetaminophen conjugate, periplasmatic, no gene assigned.
- H2O [extracellular space] <=> H2O [periplasm]. Water diffusion extracellular to periplasm, no gene assigned.
- H2O [periplasm] <=> H2O [cytosol]. H2O Transport via Diffusion, periplasmatic, no gene assigned.
- Hydrogen [cytosol] <=> Hydrogen [periplasm]. hydrogen transport, periplasmatic, no gene assigned.
- Hydrogen [extracellular space] <=> Hydrogen [periplasm]. Hydrogen diffusion extracellular to periplasm, no gene assigned.
- Hexadecanoate (n-C16:0) [extracellular space] <=> Hexadecanoate (n-C16:0) [periplasm]. Hexadecanoate (n-C16:0) diffusion extracellular to periplasm, no gene assigned.
- H+ [periplasm] + Hexadecanoate (n-C16:0) [periplasm] => H+ [cytosol] + Hexadecanoate (n-C16:0) [cytosol]. Hexadecanoate transport via proton symport, periplasmatic, no gene assigned.
- hexanesulfonate [extracellular space] <=> hexanesulfonate [periplasm]. hexanesulfonate diffusion extracellular to periplasm, no gene assigned.
- ATP [cytosol] + H2O [cytosol] + hexanesulfonate [periplasm] => ADP [cytosol] + H+ [cytosol] + hexanesulfonate [cytosol] + phosphate [cytosol]. hexanesulfonate transport via ABC system, periplasmatic, no gene assigned.
- ATP [cytosol] + H2O [cytosol] + Hg2+ [cytosol] => ADP [cytosol] + H+ [cytosol] + Hg2+ [periplasm] + phosphate [cytosol]. Mercury (Hg+2) ABC transporter, periplasmatic, no gene assigned.
- Hg2+ [extracellular space] <=> Hg2+ [periplasm]. Hg2+ diffusion extracellular to periplasm, no gene assigned.
- L-histidine [extracellular space] <=> L-histidine [periplasm]. L-histidine diffusion extracellular to periplasm, no gene assigned.
- L-histidine [cytosol] <=> L-histidine [periplasm]. Transport of L-Histidine by Y+ Transporter, periplasmatic, no gene assigned.
- ATP [cytosol] + H2O [cytosol] + L-histidine [periplasm] => ADP [cytosol] + H+ [cytosol] + L-histidine [cytosol] + phosphate [cytosol]. L-histidine transport via ABC system, periplasmatic (EC 3.6.3.21), no gene assigned.
- H+ [periplasm] + L-histidine [periplasm] => H+ [cytosol] + L-histidine [cytosol]. L histidine transport in via proton symport, periplasmatic, no gene assigned.
- Hesperetin 3,7-Diglucuronide [extracellular space] <=> Hesperetin 3,7-Diglucuronide [periplasm]. Hesperetin 3,7-Diglucuronide diffusion extracellular to periplasm, no gene assigned.
- H+ [periplasm] + Hesperetin 3,7-Diglucuronide [periplasm] => H+ [cytosol] + Hesperetin 3,7-Diglucuronide [cytosol]. Glucuronate transport in via proton symport Hesperetin 3 7-Diglucuronide, periplasmatic, no gene assigned.
- Hesperetin 3-O-Glucuronide 7-Sulfate [extracellular space] <=> Hesperetin 3-O-Glucuronide 7-Sulfate [periplasm]. Hesperetin 3-O-Glucuronide 7-Sulfate diffusion extracellular to periplasm, no gene assigned.
- H+ [periplasm] + Hesperetin 3-O-Glucuronide 7-Sulfate [periplasm] => H+ [cytosol] + Hesperetin 3-O-Glucuronide 7-Sulfate [cytosol]. Glucuronate transport in via proton symport Hesperetin 3-O-Glucuronide 7-Sulfate, periplasmatic, no gene assigned.
- Hesperetin 3-O-Glucuronide (Aglycone Of Hesperidin) [extracellular space] <=> Hesperetin 3-O-Glucuronide (Aglycone Of Hesperidin) [periplasm]. Hesperetin 3-O-Glucuronide (Aglycone Of Hesperidin) diffusion extracellular to periplasm, no gene assigned.
- H+ [periplasm] + Hesperetin 3-O-Glucuronide (Aglycone Of Hesperidin) [periplasm] => H+ [cytosol] + Hesperetin 3-O-Glucuronide (Aglycone Of Hesperidin) [cytosol]. Glucuronate transport in via proton symport Hesperetin 3-O-Glucuronide (Aglycone Of Hesperidin), periplasmatic, no gene assigned.
- Hesperetin 3-O-Glucuronide (Aglycone Of Hesperidin) [cytosol] => Hesperetin 3-O-Glucuronide (Aglycone Of Hesperidin) [periplasm]. beta-glucuronidase reaction product export Hesperetin 3-O-Glucuronide (Aglycone Of Hesperidin), periplasmatic, no gene assigned.
- Hesperetin 3-O-Sulfate [cytosol] => Hesperetin 3-O-Sulfate [periplasm]. beta-glucuronidase reaction product export Hesperetin 3-O-Sulfate, periplasmatic, no gene assigned.
- Hesperetin 3-O-Sulfate [extracellular space] <=> Hesperetin 3-O-Sulfate [periplasm]. Hesperetin 3-O-Sulfate diffusion extracellular to periplasm, no gene assigned.
- Hesperetin 7-O-Glucuronide 3-Sulfate [extracellular space] <=> Hesperetin 7-O-Glucuronide 3-Sulfate [periplasm]. Hesperetin 7-O-Glucuronide 3-Sulfate diffusion extracellular to periplasm, no gene assigned.
- H+ [periplasm] + Hesperetin 7-O-Glucuronide 3-Sulfate [periplasm] => H+ [cytosol] + Hesperetin 7-O-Glucuronide 3-Sulfate [cytosol]. Glucuronate transport in via proton symport Hesperetin 7-O-Glucuronide 3-Sulfate, periplasmatic, no gene assigned.
- Hesperetin 7-O-Glucuronide (Aglycone Of Hesperidin) [extracellular space] <=> Hesperetin 7-O-Glucuronide (Aglycone Of Hesperidin) [periplasm]. Hesperetin 7-O-Glucuronide (Aglycone Of Hesperidin) diffusion extracellular to periplasm, no gene assigned.
- H+ [periplasm] + Hesperetin 7-O-Glucuronide (Aglycone Of Hesperidin) [periplasm] => H+ [cytosol] + Hesperetin 7-O-Glucuronide (Aglycone Of Hesperidin) [cytosol]. Glucuronate transport in via proton symport Hesperetin 7-O-Glucuronide (Aglycone Of Hesperidin), periplasmatic, no gene assigned.
- Hesperetin 7-O-Glucuronide (Aglycone Of Hesperidin) [cytosol] => Hesperetin 7-O-Glucuronide (Aglycone Of Hesperidin) [periplasm]. beta-glucuronidase reaction product export Hesperetin 7-O-Glucuronide (Aglycone Of Hesperidin), periplasmatic, no gene assigned.
- Hesperetin 7-O-Sulfate [cytosol] => Hesperetin 7-O-Sulfate [periplasm]. beta-glucuronidase reaction product export Hesperetin 7-O-Sulfate, periplasmatic, no gene assigned.
- Hesperetin 7-O-Sulfate [extracellular space] <=> Hesperetin 7-O-Sulfate [periplasm]. Hesperetin 7-O-Sulfate diffusion extracellular to periplasm, no gene assigned.
- Hesperetin [cytosol] => Hesperetin [periplasm]. beta-glucuronidase reaction product export Hesperetin, periplasmatic, no gene assigned.
- Hesperetin [extracellular space] <=> Hesperetin [periplasm]. Hesperetin diffusion extracellular to periplasm, no gene assigned.
- Hypoxanthine [extracellular space] <=> Hypoxanthine [periplasm]. Hypoxanthine diffusion extracellular to periplasm, no gene assigned.
- Hypoxanthine [periplasm] => Hypoxanthine [cytosol]. Hypoxanthine transport irreversible, periplasmatic, no gene assigned.
- H+ [extracellular space] <=> H+ [periplasm]. proton diffusion extracellular to periplasm, no gene assigned.
- ibuprofen acyl glucuronide [extracellular space] <=> ibuprofen acyl glucuronide [periplasm]. ibuprofen acyl glucuronide diffusion extracellular to periplasm, no gene assigned.
- H+ [periplasm] + ibuprofen acyl glucuronide [periplasm] => H+ [cytosol] + ibuprofen acyl glucuronide [cytosol]. Glucuronate transport in via proton symport ibuprofen acyl glucuronide, periplasmatic, no gene assigned.
- ibuprofen-S [cytosol] => ibuprofen-S [periplasm]. beta-glucuronidase reaction product export ibuprofen-S, periplasmatic, no gene assigned.
- ibuprofen-S [extracellular space] <=> ibuprofen-S [periplasm]. ibuprofen-S diffusion extracellular to periplasm, no gene assigned.
- L-Idonate [extracellular space] <=> L-Idonate [periplasm]. L-Idonate diffusion extracellular to periplasm, no gene assigned.
- H+ [periplasm] + L-Idonate [periplasm] <=> H+ [cytosol] + L-Idonate [cytosol]. L-idonate transport via proton symport, reversible, periplasmatic (EC 3.6.3), no gene assigned.
- L-isoleucine [extracellular space] <=> L-isoleucine [periplasm]. L-isoleucine diffusion extracellular to periplasm, no gene assigned.
- ATP [cytosol] + H2O [cytosol] + L-isoleucine [periplasm] => ADP [cytosol] + H+ [cytosol] + L-isoleucine [cytosol] + phosphate [cytosol]. L-isoleucine transport via ABC system, periplasmatic, no gene assigned.
- H+ [periplasm] + L-isoleucine [periplasm] <=> H+ [cytosol] + L-isoleucine [cytosol]. L-isoleucine reversible transport via proton symport, periplasmatic, no gene assigned.
- Indomethacin Glucuronide [extracellular space] <=> Indomethacin Glucuronide [periplasm]. Indomethacin Glucuronide diffusion extracellular to periplasm, no gene assigned.
- H+ [periplasm] + Indomethacin Glucuronide [periplasm] => H+ [cytosol] + Indomethacin Glucuronide [cytosol]. Glucuronate transport in via proton symport Indomethacin Glucuronide, periplasmatic, no gene assigned.
- Indomethacin [cytosol] => Indomethacin [periplasm]. beta-glucuronidase reaction product export Indomethacin, periplasmatic, no gene assigned.
- Indomethacin [extracellular space] <=> Indomethacin [periplasm]. Indomethacin diffusion extracellular to periplasm, no gene assigned.
- indole-3-acetate [extracellular space] <=> indole-3-acetate [periplasm]. indole-3-acetate diffusion extracellular to periplasm, no gene assigned.
- H+ [periplasm] + indole-3-acetate [periplasm] <=> H+ [cytosol] + indole-3-acetate [cytosol]. Indole-3-acetate transport in via proton symport reversible, periplasmatic, no gene assigned.
- Indole [extracellular space] <=> Indole [periplasm]. Indole diffusion extracellular to periplasm, no gene assigned.
- H+ [periplasm] + Indole [periplasm] <=> H+ [cytosol] + Indole [cytosol]. Indole transport via proton symport, reversible, periplasmatic, no gene assigned.
- Inosine [extracellular space] <=> Inosine [periplasm]. Inosine diffusion extracellular to periplasm, no gene assigned.
- H+ [periplasm] + Inosine [periplasm] <=> H+ [cytosol] + Inosine [cytosol]. Inosine Transport in via Proton Symport, Reversible, periplasmatic, no gene assigned.
- Indanyl Glucuronide M1 [extracellular space] <=> Indanyl Glucuronide M1 [periplasm]. Indanyl Glucuronide M1 diffusion extracellular to periplasm, no gene assigned.
- H+ [periplasm] + Indanyl Glucuronide M1 [periplasm] => H+ [cytosol] + Indanyl Glucuronide M1 [cytosol]. Glucuronate transport in via proton symport Indanyl Glucuronide M1, periplasmatic, no gene assigned.
- Indinavir [cytosol] => Indinavir [periplasm]. beta-glucuronidase reaction product export Indinavir, periplasmatic, no gene assigned.
- Indinavir [extracellular space] <=> Indinavir [periplasm]. Indinavir diffusion extracellular to periplasm, no gene assigned.
- Isethionic acid [extracellular space] <=> Isethionic acid [periplasm]. Isethionic acid diffusion extracellular to periplasm, no gene assigned.
- ATP [cytosol] + H2O [cytosol] + Isethionic acid [periplasm] => ADP [cytosol] + H+ [cytosol] + Isethionic acid [cytosol] + phosphate [cytosol]. isethionate transport via ABC system, periplasmatic, no gene assigned.
- Isoniazid [extracellular space] <=> Isoniazid [periplasm]. Isoniazid diffusion extracellular to periplasm, no gene assigned.
- Isoniazid [periplasm] <=> Isoniazid [cytosol]. Isoniazid permease, periplasmatic, no gene assigned.
- Isosorbide 5-Mononitrate 2-Beta-D-Glucuronide [extracellular space] <=> Isosorbide 5-Mononitrate 2-Beta-D-Glucuronide [periplasm]. Isosorbide 5-Mononitrate 2-Beta-D-Glucuronide diffusion extracellular to periplasm, no gene assigned.
- H+ [periplasm] + Isosorbide 5-Mononitrate 2-Beta-D-Glucuronide [periplasm] => H+ [cytosol] + Isosorbide 5-Mononitrate 2-Beta-D-Glucuronide [cytosol]. Glucuronate transport in via proton symport Isosorbide 5-Mononitrate 2-Beta-D-Glucuronide, periplasmatic, no gene assigned.
- Isosorbide 5-Mononitrate [cytosol] => Isosorbide 5-Mononitrate [periplasm]. beta-glucuronidase reaction product export Isosorbide 5-Mononitrate, periplasmatic, no gene assigned.
- Isosorbide 5-Mononitrate [extracellular space] <=> Isosorbide 5-Mononitrate [periplasm]. Isosorbide 5-Mononitrate  diffusion extracellular to periplasm, no gene assigned.
- Ketoprofen Glucuronide [extracellular space] <=> Ketoprofen Glucuronide [periplasm]. Ketoprofen Glucuronide diffusion extracellular to periplasm, no gene assigned.
- H+ [periplasm] + Ketoprofen Glucuronide [periplasm] => H+ [cytosol] + Ketoprofen Glucuronide [cytosol]. Glucuronate transport in via proton symport Ketoprofen Glucuronide, periplasmatic, no gene assigned.
- Ketoprofen (2-(3-Benzoylphenyl)Propionic Acid) [cytosol] => Ketoprofen (2-(3-Benzoylphenyl)Propionic Acid) [periplasm]. beta-glucuronidase reaction product export Ketoprofen (2-(3-Benzoylphenyl)Propionic Acid), periplasmatic, no gene assigned.
- Ketoprofen (2-(3-Benzoylphenyl)Propionic Acid) [extracellular space] <=> Ketoprofen (2-(3-Benzoylphenyl)Propionic Acid) [periplasm]. Ketoprofen (2-(3-Benzoylphenyl)Propionic Acid) diffusion extracellular to periplasm, no gene assigned.
- potassium [extracellular space] <=> potassium [periplasm]. potassium diffusion extracellular to periplasm, no gene assigned.
- potassium [periplasm] <=> potassium [cytosol]. potassium transport via uniport reversible (facilitated diffusion), periplasmatic, no gene assigned.
- H+ [periplasm] + potassium [cytosol] => H+ [cytosol] + potassium [periplasm]. potassium proton antiporter irreversible, periplasmatic, no gene assigned.
- Lactulose [extracellular space] <=> Lactulose [periplasm]. Lactulose diffusion extracellular to periplasm, no gene assigned.
- H+ [periplasm] + Lactulose [periplasm] <=> H+ [cytosol] + Lactulose [cytosol]. Lactulose transport via proton symport, periplasmatic, no gene assigned.
- D-lactate [extracellular space] <=> D-lactate [periplasm]. D-lactate diffusion extracellular to periplasm, no gene assigned.
- H+ [periplasm] + D-lactate [periplasm] <=> H+ [cytosol] + D-lactate [cytosol]. D-Lactate Transport via Proton Symport, periplasmatic, no gene assigned.
- L-lactate [extracellular space] <=> L-lactate [periplasm]. L-lactate diffusion extracellular to periplasm, no gene assigned.
- H+ [periplasm] + L-lactate [periplasm] <=> H+ [cytosol] + L-lactate [cytosol]. L-Lactate Reversible Transport via Proton Symport, periplasmatic, no gene assigned.
- Lactose [extracellular space] <=> Lactose [periplasm]. Lactose diffusion extracellular to periplasm, no gene assigned.
- ATP [cytosol] + H2O [cytosol] + Lactose [periplasm] => ADP [cytosol] + H+ [cytosol] + Lactose [cytosol] + phosphate [cytosol]. lactose transport via ABC system (import), periplasmatic, no gene assigned.
- H+ [periplasm] + Lactose [periplasm] <=> H+ [cytosol] + Lactose [cytosol]. Lactose transport via proton symport, periplasmatic, no gene assigned.
- L-cysteate(1-) [extracellular space] <=> L-cysteate(1-) [periplasm]. L-cysteate(1-) diffusion extracellular to periplasm, no gene assigned.
- L-cysteate(1-) [periplasm] + ATP [cytosol] + H2O [cytosol] => L-cysteate(1-) [cytosol] + ADP [cytosol] + H+ [cytosol] + phosphate [cytosol]. L-cysteate transport via ABC system, periplasmatic, no gene assigned.
- L-leucine [extracellular space] <=> L-leucine [periplasm]. L-leucine diffusion extracellular to periplasm, no gene assigned.
- ATP [cytosol] + H2O [cytosol] + L-leucine [periplasm] => ADP [cytosol] + H+ [cytosol] + L-leucine [cytosol] + phosphate [cytosol]. L-leucine transport via ABC system, periplasmatic, no gene assigned.
- H+ [periplasm] + L-leucine [periplasm] <=> H+ [cytosol] + L-leucine [cytosol]. L-leucine reversible transport via proton symport, periplasmatic, no gene assigned.
- Losartan-E3174/ losartan-M6 [cytosol] => Losartan-E3174/ losartan-M6 [periplasm]. beta-glucuronidase reaction product export Losartan-E3174/ losartan-M6, periplasmatic, no gene assigned.
- Losartan-E3174/ losartan-M6 [extracellular space] <=> Losartan-E3174/ losartan-M6 [periplasm]. Losartan-E3174/ losartan-M6 diffusion extracellular to periplasm, no gene assigned.
- Losartan-N1-glucuronide [extracellular space] <=> Losartan-N1-glucuronide [periplasm]. Losartan-N1-glucuronide diffusion extracellular to periplasm, no gene assigned.
- H+ [periplasm] + Losartan-N1-glucuronide [periplasm] => H+ [cytosol] + Losartan-N1-glucuronide [cytosol]. Glucuronate transport in via proton symport Losartan-N1-glucuronide, periplasmatic, no gene assigned.
- Losartan-M4 (glucuronide derivative) [extracellular space] <=> Losartan-M4 (glucuronide derivative) [periplasm]. Losartan-M4 (glucuronide derivative) diffusion extracellular to periplasm, no gene assigned.
- H+ [periplasm] + Losartan-M4 (glucuronide derivative) [periplasm] => H+ [cytosol] + Losartan-M4 (glucuronide derivative) [cytosol]. Glucuronate transport in via proton symport Losartan-M4 (glucuronide derivative), periplasmatic, no gene assigned.
- Losartan-N2-glucuronide / Losartan-M7 [extracellular space] <=> Losartan-N2-glucuronide / Losartan-M7 [periplasm]. Losartan-N2-glucuronide / Losartan-M7 diffusion extracellular to periplasm, no gene assigned.
- H+ [periplasm] + Losartan-N2-glucuronide / Losartan-M7 [periplasm] => H+ [cytosol] + Losartan-N2-glucuronide / Losartan-M7 [cytosol]. Glucuronate transport in via proton symport Losartan-N2-glucuronide / Losartan-M7, periplasmatic, no gene assigned.
- Losartan [cytosol] => Losartan [periplasm]. beta-glucuronidase reaction product export Losartan, periplasmatic, no gene assigned.
- Losartan [extracellular space] <=> Losartan [periplasm]. Losartan diffusion extracellular to periplasm, no gene assigned.
- Glycodeoxycholic Acid [extracellular space] <=> Glycodeoxycholic Acid [periplasm]. Glycodeoxycholic Acid diffusion extracellular to periplasm, no gene assigned.
- Maltohexaose [extracellular space] <=> Maltohexaose [periplasm]. Maltohexaose diffusion extracellular to periplasm, no gene assigned.
- ATP [cytosol] + H2O [cytosol] + Maltohexaose [periplasm] => ADP [cytosol] + H+ [cytosol] + Maltohexaose [cytosol] + phosphate [cytosol]. maltohexaose transport via ABC system, periplasmatic, no gene assigned.
- maltotriose [extracellular space] <=> maltotriose [periplasm]. maltotriose diffusion extracellular to periplasm, no gene assigned.
- ATP [cytosol] + H2O [cytosol] + maltotriose [periplasm] => ADP [cytosol] + H+ [cytosol] + maltotriose [cytosol] + phosphate [cytosol]. Maltotriose transport via ABC system, periplasmatic (EC 3.6.3), no gene assigned.
- Maltose [extracellular space] <=> Maltose [periplasm]. Maltose diffusion extracellular to periplasm, no gene assigned.
- ATP [cytosol] + H2O [cytosol] + Maltose [periplasm] => ADP [cytosol] + H+ [cytosol] + Maltose [cytosol] + phosphate [cytosol]. maltose transport via ABC system, periplasmatic (EC 3.6.3.19), no gene assigned.
- Maltose [periplasm] + Phosphoenolpyruvate [cytosol] => Maltose 6-phosphate [cytosol] + Pyruvate [cytosol]. maltose transport via PEP:Pyr PTS, periplasmatic, no gene assigned.
- L-malate [extracellular space] <=> L-malate [periplasm]. (S)-malate(2-) diffusion extracellular to periplasm, no gene assigned.
- 2 H+ [periplasm] + L-malate [periplasm] => 2 H+ [cytosol] + L-malate [cytosol]. Malate transport via proton symport (2 H), periplasmatic, no gene assigned.
- H+ [periplasm] + L-malate [periplasm] <=> H+ [cytosol] + L-malate [cytosol]. L-malate reversible transport via proton symport, periplasmatic, no gene assigned.
- D-Mannose 6-phosphate [extracellular space] <=> D-Mannose 6-phosphate [periplasm]. D-Mannose 6-phosphate diffusion extracellular to periplasm, no gene assigned.
- D-Mannose 6-phosphate [periplasm] + 2 phosphate [cytosol] => D-Mannose 6-phosphate [cytosol] + 2 phosphate [periplasm]. Mannose-6-phosphate transport via phosphate antiport, periplasmatic, no gene assigned.
- mannotriose (beta-1,4) [extracellular space] <=> mannotriose (beta-1,4) [periplasm]. mannotriose (beta-1,4) diffusion extracellular to periplasm, no gene assigned.
- ATP [cytosol] + H2O [cytosol] + mannotriose (beta-1,4) [periplasm] => ADP [cytosol] + H+ [cytosol] + mannotriose (beta-1,4) [cytosol] + phosphate [cytosol]. mannotriose transport via ABC transporter, periplasmatic, no gene assigned.
- D-Mannose [extracellular space] <=> D-Mannose [periplasm]. D-Mannose diffusion extracellular to periplasm, no gene assigned.
- ATP [cytosol] + H2O [cytosol] + D-Mannose [periplasm] => ADP [cytosol] + H+ [cytosol] + D-Mannose [cytosol] + phosphate [cytosol]. mannose transport via ABC transporter, periplasmatic, no gene assigned.
- D-Mannose [periplasm] + Phosphoenolpyruvate [cytosol] => D-Mannose 6-phosphate [cytosol] + Pyruvate [cytosol]. D-mannose transport via PEP:Pyr PTS, periplasmatic, no gene assigned.
- Midazolam-Glucuronide [extracellular space] <=> Midazolam-Glucuronide [periplasm]. Midazolam-Glucuronide diffusion extracellular to periplasm, no gene assigned.
- H+ [periplasm] + Midazolam-Glucuronide [periplasm] => H+ [cytosol] + Midazolam-Glucuronide [cytosol]. Glucuronate transport in via proton symport Midazolam-glucuronide, periplasmatic, no gene assigned.
- Midazolam Glucuronide [extracellular space] <=> Midazolam Glucuronide [periplasm]. Midazolam Glucuronide diffusion extracellular to periplasm, no gene assigned.
- H+ [periplasm] + Midazolam Glucuronide [periplasm] => H+ [cytosol] + Midazolam Glucuronide [cytosol]. Glucuronate transport in via proton symport Midazolam Glucuronide, periplasmatic, no gene assigned.
- Midazolam [cytosol] => Midazolam [periplasm]. beta-glucuronidase reaction product export Midazolam, periplasmatic, no gene assigned.
- Midazolam [extracellular space] <=> Midazolam [periplasm]. Midazolam diffusion extracellular to periplasm, no gene assigned.
- Melibiose [extracellular space] <=> Melibiose [periplasm]. Melibiose diffusion extracellular to periplasm, no gene assigned.
- H+ [periplasm] + Melibiose [periplasm] <=> H+ [cytosol] + Melibiose [cytosol]. Melibiose transport in via symport, reversible, periplasmatic, no gene assigned.
- methanol [extracellular space] <=> methanol [periplasm]. methanol diffusion extracellular to periplasm, no gene assigned.
- methanol [periplasm] <=> methanol [cytosol]. Methanol Diffusion, periplasmatic, no gene assigned.
- L-methionyl-L-alanine [extracellular space] <=> L-methionyl-L-alanine [periplasm]. L-methionyl-L-alanine diffusion extracellular to periplasm, no gene assigned.
- ATP [cytosol] + H2O [cytosol] + L-methionyl-L-alanine [periplasm] => ADP [cytosol] + H+ [cytosol] + L-methionyl-L-alanine [cytosol] + phosphate [cytosol]. L-methionyl-L-alanine transport via ABC system, periplasmatic, no gene assigned.
- L-methionine-R-sulfoxide [extracellular space] <=> L-methionine-R-sulfoxide [periplasm]. L-methionine-R-sulfoxide diffusion extracellular to periplasm, no gene assigned.
- ATP [cytosol] + H2O [cytosol] + L-methionine-R-sulfoxide [periplasm] => ADP [cytosol] + H+ [cytosol] + L-methionine-R-sulfoxide [cytosol] + phosphate [cytosol]. L-methionine R-oxide transport via ABC system, periplasmatic, no gene assigned.
- L-Methionine Sulfoxide [extracellular space] <=> L-Methionine Sulfoxide [periplasm]. L-Methionine Sulfoxide diffusion extracellular to periplasm, no gene assigned.
- ATP [cytosol] + H2O [cytosol] + L-Methionine Sulfoxide [periplasm] => ADP [cytosol] + H+ [cytosol] + L-Methionine Sulfoxide [cytosol] + phosphate [cytosol]. L-methionine S-oxide transport via ABC system, periplasmatic, no gene assigned.
- D-Methionine [extracellular space] <=> D-Methionine [periplasm]. D-Methionine diffusion extracellular to periplasm, no gene assigned.
- ATP [cytosol] + H2O [cytosol] + D-Methionine [periplasm] => ADP [cytosol] + H+ [cytosol] + D-Methionine [cytosol] + phosphate [cytosol]. D-methionine transport via ABC system, periplasmatic, no gene assigned.
- L-methionine [extracellular space] <=> L-methionine [periplasm]. L-methionine diffusion extracellular to periplasm, no gene assigned.
- ATP [cytosol] + H2O [cytosol] + L-methionine [periplasm] => ADP [cytosol] + H+ [cytosol] + L-methionine [cytosol] + phosphate [cytosol]. L-methionine transport via ABC system, periplasmatic, no gene assigned.
- magnesium [extracellular space] <=> magnesium [periplasm]. magnesium diffusion extracellular to periplasm, no gene assigned.
- ATP [cytosol] + H2O [cytosol] + magnesium [periplasm] => ADP [cytosol] + H+ [cytosol] + magnesium [cytosol] + phosphate [cytosol]. magnesium transport via ABC system, periplasmatic, no gene assigned.
- magnesium [cytosol] <=> magnesium [periplasm]. magnesium transport in/out via permease (no H+), periplasmatic, no gene assigned.
- Misonidazole Glucuronide [extracellular space] <=> Misonidazole Glucuronide [periplasm]. Misonidazole Glucuronide diffusion extracellular to periplasm, no gene assigned.
- H+ [periplasm] + Misonidazole Glucuronide [periplasm] => H+ [cytosol] + Misonidazole Glucuronide [cytosol]. Glucuronate transport in via proton symport Misonidazole Glucuronide, periplasmatic, no gene assigned.
- Misonidazole [cytosol] => Misonidazole [periplasm]. beta-glucuronidase reaction product export Misonidazole, periplasmatic, no gene assigned.
- Misonidazole [extracellular space] <=> Misonidazole [periplasm]. Misonidazole diffusion extracellular to periplasm, no gene assigned.
- Menaquinone 8 [cytosol] <=> Menaquinone 8 [periplasm]. Menaquinone Secretion/ Uptake (Menaquinone 8), periplasmatic, no gene assigned.
- Menaquinone 8 [extracellular space] <=> Menaquinone 8 [periplasm]. Menaquinone 8 diffusion extracellular to periplasm, no gene assigned.
- Mn2+ [extracellular space] <=> Mn2+ [periplasm]. Mn2+ diffusion extracellular to periplasm, no gene assigned.
- H+ [periplasm] + Mn2+ [periplasm] => H+ [cytosol] + Mn2+ [cytosol]. manganese transport in via proton symport, periplasmatic, no gene assigned.